267671.5 (emmamglass/PATHGENN), a genome-scale metabolic model of Leptospira interrogans serovar Copenhageni str. Fiocruz L1-130: subsystems with one or two reactions
The model file names no subsystems; reactions are grouped by the subsystem or pathway that their identifiers have in BiGG, VMH, KEGG or MetaCyc, so a group may be only a fragment of its pathway.
The model names genes by KEGG entries, such as lic:LIC_12648. These are probably homologs, not this organism's own genes.

1. Glutathione: 15-HPETE oxidoreductase, EC 1.11.1.9
   2 GSH + 15(S)-HPETE => H2O + Oxidized glutathione + 15(S)-HETE  (cytosol)
   Genes: lic:LIC_12648 or lic:LIC_13442
2. Glutathione: 5-HPETE oxidoreductase, EC 1.11.1.9
   5(S)-HPETE + 2 GSH => 5-HETE + H2O + Oxidized glutathione  (cytosol)
   Genes: lic:LIC_12648 or lic:LIC_13442
Subsystem: Arachidonic acid metabolism

1. L-Lysine 2,3-aminomutase, EC 5.4.3.2
   L-Lysine <=> L-beta-Lysine  (cytosol)
   Genes: lic:LIC_20230 or lic:LIC_11303
Subsystem: Lysine degradation

1. Atech2, EC 4.2.1.119, 4.2.1.17, 4.2.1.55
   3-Hydroxybutanoyl-CoA <=> H2O + Crotonyl-CoA  (cytosol)
   Genes: lis:LIL_10573 or lil:LA_1032 or lie:LIF_A2699
Subsystem: unsaturated, even numbered fatty acid beta-oxidation

1. 2-Oxoglutarate dehydrogenase complex, EC 1.2.1.M9, 1.2.4.2, 1.8.1.4
   NAD + CoA + 2-Oxoglutarate <=> Succinyl-CoA + NADH + CO2  (cytosol)
   Genes: lic:LIC_12476 or lic:LIC_11803 or lic:LIC_12475 or lil:LA_1224 or lic:LIC_11159
Subsystem: superpathway of cytosolic glycolysis (plants), pyruvate dehydrogenase and TCA cycle

1. Dtdp-4-Dehydro-6-Deoxy-Alpha-D-Glucopyranose:Dtdp-3-Dehydro-6-Deoxy-Alpha-D-Galactopyranose Isomerase, EC 5.3.2.3
   dTDP-4-oxo-6-deoxy-D-glucose <=> TDP-3-keto-6-deoxy--alphaD-galactose  (cytosol)
   Genes: ag:AAS55720
2. Dtdp-3-Amino-3,6-Dideoxy-Alpha-D-Galactopyranose:2-Oxoglutarate Aminotransferase, EC 2.6.1.90
   dTDP-3-amino-3,6-dideoxy-alpha-D-galactopyranose + 2-Oxoglutarate <=> TDP-3-keto-6-deoxy--alphaD-galactose + L-Glutamate  (cytosol)
   Genes: ag:AAS55722
Subsystem: dTDP-3-acetamido-alpha-D-fucose biosynthesis

1. rxn04480
   Pyridoxamine phosphate + dTDP 1-ester with (6R)-5,6-dihydro-4-hydroxy-6-methyl-5-oxo-2H-pyran <=> Pyridoxal phosphate + dTDP-3-amino-2,3,6-trideoxy-D-threo-hexopyranos-4-ulose  (cytosol)
   Genes: brad:BF49_6200 or pvd:CFBP1590__4426 or aoz:HUE56_00815
2. rxn04482
   (S)-4-Hydroxymandelate + FMN <=> 4-Hydroxybenzoylformate + FMNH2  (cytosol)
   Genes: dfg:B0537_05970
Subsystem: Biosynthesis of vancomycin group antibiotics

1. Dtdp-3-Amino-3,4,6-Trideoxy-D-Glucose:2-Oxoglutarate Aminotransferase, EC 2.6.1.-
   dTDP-3-oxo-4,6-dideoxy-D-glucose + L-Glutamate <=> dTDP-3-amino-3,4,6-trideoxy-D-glucose + 2-Oxoglutarate  (cytosol)
   Genes: brad:BF49_6200 or pvd:CFBP1590__4426 or aoz:HUE56_00815
2. S-Adenosyl-L-Methionine:Dtdp-3-Amino-3,6-Dideoxy-Alpha-D-Glucopyranose 3-N,N-Dimethyltransferase, EC 2.1.1.235
   dTDP-3-amino-3,6-dideoxy-D-glucose + 2 S-Adenosyl-L-methionine => dTDP-D-mycaminose + 2 S-Adenosyl-homocysteine + 2 H+  (cytosol)
   Genes: samb:SAM23877_5630
Subsystem: Polyketide sugar unit biosynthesis

1. Acetate Kinase (Ec:2.7.2.1), EC 2.7.2.15
   ATP + Acetate <=> Acetylphosphate + ADP  (cytosol)
   Genes: achr:C2U31_11105
2. (5-L-Glutamyl)-Peptide:Taurine 5-Glutamyltransferase, EC 2.3.2.2
   Taurine + (5-L-Glutamyl)-peptide <=> 5-Glutamyl-taurine + Peptide  (cytosol)
   Genes: lic:LIC_11813
Subsystem: Taurine and hypotaurine metabolism

1. GDPmannose:dolichyl-phosphate O-beta-D-mannosyltransferase, EC 2.4.1.83
   Dolichyl phosphate + H+ + GDP-mannose <=> Dolichyl phosphate D-mannose + GDP  (cytosol)
   Genes: fnu:FN1094 or mag:amb1082 or dov:DSCO28_00810 or asz:ASN_1158
2. Dolichyl-phosphate beta-glucosyltransferase, EC 2.4.1.117
   UDP-glucose + H+ + Dolichyl phosphate <=> Dolichyl beta-D-glucosyl phosphate + UDP  (cytosol)
   Genes: ttr:Tter_0104
Subsystem: N-Glycan biosynthesis

1. ATP:molybdopterin adenylyltransferase, EC 2.7.7.75
   Molybdopterin + ATP <=> 5'-O-{[({[(5aR,8R,9aR)-2-amino-4-oxo-6-sulfanyl-7-sulfido-3,5,5a,8,9a,10-hexahydro-4H-pyrano[3,2-g]pteridin-8-yl]methoxy}phosphinato)oxy]phosphinato}adenosine + PPi  (cytosol)
   Genes: rpne:NCTC8284_03738
2. Adenylyl-Molybdopterin:Molybdate Molybdate Transferase (Amp-Forming), EC 2.10.1.1
   Molybdate + H+ + 5'-O-{[({[(5aR,8R,9aR)-2-amino-4-oxo-6-sulfanyl-7-sulfido-3,5,5a,8,9a,10-hexahydro-4H-pyrano[3,2-g]pteridin-8-yl]methoxy}phosphinato)oxy]phosphinato}adenosine <=> Mo-molybdopterin + H2O + AMP  (cytosol)
   Genes: iva:Isova_2221 or aai:AARI_04680
Subsystem: molybdenum cofactor biosynthesis

1. Hydroxymethylglutaryl Coenzyme A Lyase, EC 4.1.3.4
   HMG-CoA => Acetyl-CoA + Acetoacetate  (cytosol)
   Genes: lil:LA_0845
2. Succinyl-Coa:Acetoacetate Coa-Transferase, EC 2.8.3.5
   Acetoacetate + Succinyl-CoA <=> Succinate + Acetoacetyl-CoA  (cytosol)
   Genes: lil:LA_1424
Subsystem: Synthesis and degradation of ketone bodies

1. rxn07573, EC 1.1.1.-
   3-Oxostearoyl-CoA + NADPH + H+ <=> 3-Hydroxystearoyl-CoA + NADP  (cytosol)
   Genes: ock:EXM22_00360 or spoa:EQM13_17665 or gpi:GPICK_07935 or wfu:AXE80_01330 or dwd:DSCW_59070 or lic:LIC_10700 or lic:LIC_11618 or phc:BBI08_16515 or lil:LB_121 or shv:AAT16_01780 or lil:LA_0020 or pola:BXQ17_06285 or lis:LIL_20102 or lil:LB_082 or gsb:GSUB_07665
Subsystem: Biosynthesis of unsaturated fatty acids

1. Glu-Trna(Gln):L-Glutamine Amido-Ligase(Adp-Forming), EC 6.3.5.7
   Glu-tRNA(Gln) + H2O + ATP + L-Glutamine <=> Gln-tRNA(Gln) + ADP + Phosphate + L-Glutamate + H+  (cytosol)
   Genes: lil:LA_2508 or lic:LIC_10221 or lic:LIC_11461
2. Asp-tRNA(Asn):L-glutamine amido-ligase (ADP-forming), EC 6.3.5.6
   Asn-tRNA(Asn) + ADP + Phosphate + L-Glutamate + 2 H+ <=> Asp-tRNA(Asn) + H2O + ATP + L-Glutamine  (cytosol)
   Genes: lil:LA_2508 or lic:LIC_10221 or lic:LIC_11461
Subsystem: Aminoacyl-tRNA biosynthesis

1. Pyruvate Dehydrogenase, EC 1.2.1.-, 1.2.1.M10, 1.2.4.1
   NAD + CoA + Pyruvate <=> NADH + CO2 + Acetyl-CoA  (cytosol)
   Genes: lic:LIC_11803 or pfe:PSF113_3716 or lic:LIC_12475 or lil:LA_2009 or lic:LIC_11159 or sen:SACE_4756 or lil:LA_2008 or lil:LA_2010
Subsystem: pyruvate fermentation to acetate and lactate I

1. Alcohol:Nad+ Oxidoreductase, EC 1.1.1.1
   (2-Naphthyl)methanol + NAD <=> 2-Naphthaldehyde + NADH + H+  (cytosol)
   Genes: bxe:Bxe_C1266 or ipo:Ilyop_0062 or lic:LIC_11586 or tpe:Tpen_1516 or lil:LA_3354 or lic:LIC_11357 or lil:LA_0325
2. 1-Hydroxymethylnaphthalene:Nad+ Oxidoreductase, EC 1.1.1.1
   1-Naphthalenemethanol + NAD <=> 1-Naphthaldehyde + NADH + H+  (cytosol)
   Genes: bxe:Bxe_C1266 or ipo:Ilyop_0062 or lic:LIC_11586 or tpe:Tpen_1516 or lil:LA_3354 or lic:LIC_11357 or lil:LA_0325
Subsystem: Naphthalene degradation

1. Retinol Dehydrogenase, EC 1.1.1.1, 1.1.1.105
   Retinol + NAD <=> Retinal + NADH + H+  (cytosol)
   Genes: bxe:Bxe_C1266 or lic:LIC_11586 or tpe:Tpen_1516 or lil:LA_3354 or lic:LIC_11357 or lil:LA_0325
Subsystem: Retinol metabolism

1. N-Acetyl-D-galactosaminyl-(N-acetylneuraminyl)-D-galactosyl-D- glucosylceramide N-acetylhexosaminohydrolase, EC 3.2.1.52
   GM2 + H2O <=> N-Acetyl-beta-D-galactosamine + GM3  (cytosol)
   Genes: fbe:FF125_09250
Subsystem: Glycosphingolipid biosynthesis - ganglio series

1. D-Arabinose-5-Phosphate Aldose-Ketose-Isomerase, EC 5.3.1.13
   D-Ribulose5-phosphate <=> D-Arabinose5-phosphate  (cytosol)
   Genes: bmar:HF888_03850 or lic:LIC_10040
Subsystem: superpathway of (Kdo)2-lipid A biosynthesis

1. 1-deoxy-1-imino-D-erythrose 4-phosphate synthase, EC 2.2.1.1
   ribose-5-phosphate + Aminofructose 6-phosphate <=> Iminoerythrose 4-phosphate + Sedoheptulose7-phosphate  (cytosol)
   Genes: lic:LIC_12195 or lic:LIC_12194 or lil:LA_2632 or lil:LA_3219
Subsystem: Biosynthesis of ansamycins

1. Transketolase, Putative, EC 2.2.1.1
   D-fructose-6-phosphate + Glyceraldehyde3-phosphate <=> D-Erythrose4-phosphate + D-Xylulose5-phosphate  (cytosol)
   Genes: lic:LIC_12195 or lic:LIC_12194 or lil:LA_2632 or lil:LA_3219
2. Sedoheptulose 1,7-Bisphosphate D-Glyceraldehyde-3-Phosphate-Lyase, EC 4.1.2.-, 4.1.2.13
   Glycerone-phosphate + D-Erythrose4-phosphate <=> Sedoheptulose 1,7-bisphosphate  (cytosol)
   Genes: lil:LA_1532
Subsystem: Carbon fixation in photosynthetic organisms

1. 3alpha,7alpha-dihydroxy-5beta-cholestanoyl-CoA 25-epimerase, EC 5.1.99.4
   (25R)-3alpha,7alpha-Dihydroxy-5beta-cholestanoyl-CoA <=> (25S)-3alpha,7alpha-Dihydroxy-5beta-cholestanoyl-CoA  (cytosol)
   Genes: lie:LIF_A2534
2. 3alpha,7alpha,12alpha-trihydroxy-5beta-cholestan-26-oyl-CoA25-epimerase, EC 5.1.99.4
   (25R)-3alpha,7alpha,12alpha-Trihydroxy-5beta-cholestan-26-oyl-CoA <=> (25S)-3alpha,7alpha,12alpha-Trihydroxy-5beta-cholestan-26-oyl-CoA  (cytosol)
   Genes: lie:LIF_A2534
Subsystem: Primary bile acid biosynthesis

1. Carbonic acid hydro-lyase, EC 4.2.1.1
   H+ + H2CO3 <=> H2O + CO2  (cytosol)
   Genes: lil:LA_0579
Subsystem: cyanate degradation

1. 3-alpha(S)-Strictosidine tryptamine-lyase, EC 4.3.3.2
   Tryptamine + Secologanin => Strictosidine + H2O  (cytosol)
   Genes: lic:LIC_13366
Subsystem: Indole alkaloid biosynthesis

1. ALAR, EC 5.1.1.1
   L-Alanine <=> D-Alanine  (cytosol)
   Genes: lic:LIC_20241
2. ALAALAr, EC 6.3.2.4
   ATP + 2 D-Alanine => ADP + Phosphate + H+ + Ala-Ala  (cytosol)
   Genes: lic:LIC_11855 or lil:LA_2699 or ccro:CMC5_022300
Subsystem: D-Alanine metabolism

1. N-cyclohexylformamide hydro-lyase, EC 4.2.1.103
   N-Cyclohexylformamide + H+ <=> Cyclohexyl isocyanide + H2O  (cytosol)
   Genes: mym:A176_005178 or lie:LIF_A0444
2. epsilon-Caprolactone lactonohydrolase, EC 3.1.1.-, 3.1.1.17
   2-Oxepanone + H2O => 6-Hydroxyhexanoate + H+  (cytosol)
   Genes: psl:Psta_4204
Subsystem: Caprolactam degradation

1. Cmp-3-Deoxy-D-Manno-Oct-2-Ulosonate:(Kdo)2-Lipid Iva 3-Deoxy-D-Manno-Oct-2-Ulosonate Transferase [(2->8) Glycosidic Bond-Forming], EC 2.4.99.14
   CMP-KDO + kdo2-lipid iva <=> Kdo3-lipid IVA + CMP + H+  (cytosol)
   Genes: lil:LA_1477 or abg:Asbog_01676 or hhl:Halha_2401
Subsystem: Kdo transfer to lipid IVA III (Chlamydia)

1. 4-Hydroxy-2-Oxo-Heptandioate Succinate Semialdehyde-Lyase (Pyruvate-Forming), EC 4.1.2.-, 4.1.2.52
   4-Hydroxy-2-ketopimelate <=> Pyruvate + 4-Oxobutanoate  (cytosol)
   Genes: mvz:myaer102_12110
Subsystem: 4-hydroxyphenylacetate degradation

1. Propionate--Coa Ligase, EC 6.2.1.1, 6.2.1.17
   ATP + CoA + Propionate => PPi + AMP + H+ + Propionyl-CoA  (cytosol)
   Genes: lic:LIC_13404
Subsystem: beta-alanine biosynthesis II

1. (5-Glutamyl)-peptide:amino-acid 5-glutamyltransferase, EC 2.3.2.2
   L-3-Cyanoalanine + L-Glutamate <=> gamma-Glutamyl-beta-cyanoalanine + H2O  (cytosol)
   Genes: lic:LIC_11813
Subsystem: Cyanoamino acid metabolism

1. 2-Hydroxy-5-Methyl-Cis,Cis-Muconate 2-Oxo-5-Methyl-Cis-Muconate Isomerase, EC 5.3.2.-
   2-Hydroxy-5-methyl-cis,cis-muconate <=> 2-Oxo-5-methyl-cis-muconate  (cytosol)
   Genes: lic:LIC_11585
Subsystem: Xylene degradation

1. Itaconate--CoA ligase (ADP-forming), EC 6.2.1.5
   Itaconate + ATP + CoA <=> Itaconyl-CoA + ADP + Phosphate  (cytosol)
   Genes: lil:LA_1102 or lil:LA_1101
Subsystem: C5-Branched dibasic acid metabolism

1. S-Methyl-5'-Thioadenosine Amidohydrolase, EC 3.5.4.31
   H2O + H+ + 5-Methylthioadenosine <=> 5'-Deoxy-5'-methylthioinosine + NH3  (cytosol)
   Genes: lic:LIC_10270
Subsystem: S-methyl-5'-thioadenosine degradation III

1. Udp-N-Acetyl-D-Glucosamine:Undecaprenyl-Phosphate N-Acetyl-D-Glucosamine Phosphotransferase, EC 2.7.8.33
   UDP-N-acetylglucosamine + Undecaprenylphosphate <=> Undecaprenyl diphospho N-acetyl-glucosamine + UMP  (cytosol)
   Genes: lie:LIF_A2654 or gur:Gura_3046
Subsystem: enterobacterial common antigen biosynthesis

1. Estrone 3-sulfate sulfohydrolase, EC 3.1.6.1, 3.1.6.2
   Estrone 3-sulfate + H2O => Estrone + Sulfate + H+  (cytosol)
   Genes: alus:STSP2_02144 or vir:X953_15095 or meku:HUW50_24170
Subsystem: Steroid hormone biosynthesis

1. Acetoacetate:CoA ligase (AMP-forming), EC 6.2.1.16
   ATP + CoA + Acetoacetate => PPi + AMP + H+ + Acetoacetyl-CoA  (cytosol)
   Genes: lic:LIC_12516
2. RXN-8889, EC 2.8.3.-
   4-Hydroxybutanoate + Acetyl-CoA <=> 4-Hydroxybutyryl-CoA + Acetate  (cytosol)
   Genes: tfr:BR63_10070
Subsystem: Butanoate metabolism

1. Benzoyl-Coa,Nadph:Oxygen Oxidoreductase (2,3-Hydroxylating), EC 1.14.12.21, 1.14.13.208
   Benzoyl-CoA + NADPH + O2 + H+ => 2,3-Dihydro-2,3-dihydroxybenzoyl-CoA + H2O + NADP  (cytosol)
   Genes: azr:CJ010_18915
Subsystem: benzoyl-CoA degradation I (aerobic)

1. R05506, EC 2.3.1.-, 2.3.1.16
   Benzoyl acetyl-CoA + CoA <=> Acetyl-CoA + Benzoyl-CoA  (cytosol)
   Genes: lic:LIC_13279 or lil:LA_2689
Subsystem: Ethylbenzene degradation

1. Acrylamidase, EC 3.5.1.4
   Acrylamide + H2O => Acrylate + NH3  (cytosol)
   Genes: lic:LIC_12392 or fbt:D770_25305 or lagg:B0E33_10030
Subsystem: Styrene degradation

1. rxn03867, EC 2.3.1.-, 2.3.1.M17
   Benzoylsuccinyl-CoA + CoA <=> Succinyl-CoA + Benzoyl-CoA  (cytosol)
   Genes: gme:Gmet_1528
Subsystem: Toluene degradation

1. R09354
   Plicamycin => 4'-keto-mithramycin + 2 H+  (cytosol)
   Genes: ag:CAK50787
2. rxn04550, EC 2.4.1.-
   dTDP-beta-D-mycarose + Premithramycin A2' <=> Premithramycin A3 + dTDP  (cytosol)
   Genes: ag:CAK50784
Subsystem: Biosynthesis of type II polyketide products

1. S-Adenosyl-L-Methionine:Erythromycin-C 3''-O-Methyltransferase, EC 2.1.1.254
   Abomacetin + S-Adenosyl-homocysteine + H+ <=> Erythromycin C + S-Adenosyl-L-methionine  (cytosol)
   Genes: sen:SACE_0728
2. S-Adenosyl-L-Methionine:Erythromycin-D 3''-O-Methyltransferase, EC 2.1.1.254
   Erythromycin B + S-Adenosyl-homocysteine + H+ <=> Erythromycin D + S-Adenosyl-L-methionine  (cytosol)
   Genes: sen:SACE_0728
Subsystem: Biosynthesis of 12-, 14- and 16-membered macrolides

1. O3-Acetyl-L-serine acetate-lyase (adding hydrogen sulfide), EC 2.5.1.47
   O-Acetyl-L-serine + Selenide <=> Acetate + Selenocysteine  (cytosol)
   Genes: lil:LA_2097 or lic:LIC_12082
Subsystem: superpathway of seleno-compound metabolism

1. Cephalosporin-C acetylhdrolase, EC 3.1.1.41
   Cephalosporin C + H2O <=> Deacetylcephalosporin C + Acetate + H+  (cytosol)
   Genes: lkm:EFP84_03100
2. Penicillin amidohydrolase, EC 3.5.1.11
   Penam + H2O <=> 6-Aminopenicillanate + Carboxylic acid  (cytosol)
   Genes: lic:LIC_10286
Subsystem: Penicillin and cephalosporin biosynthesis

1. R07385, EC 3.1.4.4
   Plasmenylethanolamine + H2O <=> 2-Acyl-1-(1-alkenyl)-sn-glycero-3-phosphate + H+ + Aminoethanol  (cytosol)
   Genes: fsi:Flexsi_0525 or weo:ASM33_05685
Subsystem: Ether lipid metabolism

1. Phosphoenolpyruvate:glycerone phosphotransferase, EC 2.7.1.121
   Glycerone + Phosphoenolpyruvate => Pyruvate + Glycerone-phosphate  (cytosol)
   Genes: arca:HC352_05765
Subsystem: glycerol degradation V

1. rxn04588, EC 2.1.3.12
   Descarbamoylnovobiocin + Carbamoylphosphate <=> Novobiocin + Phosphate  (cytosol)
   Genes: ag:AAF67507
Subsystem: Novobiocin biosynthesis

1. FMN reductase, EC 1.5.1.-, 1.5.1.29, 1.5.1.38
   NADPH + FMN + H+ <=> NADP + FMNH2  (cytosol)
   Genes: ter:Tery_3252
Subsystem: Butirosin and neomycin biosynthesis

1. Citrullinase, EC 3.5.1.20
   H2O + 2 H+ + Citrulline => CO2 + NH3 + Ornithine  (cytosol)
Subsystem: L-proline biosynthesis II (from arginine)

1. 4-Methyl-2-Oxopentanoate:Nad+ Oxidoreductase (Coa-Mehtylpropanoylating), EC 1.2.1.25
   NAD + CoA + 4MOP => Isovaleryl-CoA + NADH + CO2  (cytosol)
Subsystem: L-leucine degradation I

1. Nicotinamidase, EC 3.5.1.19, 3.5.1.4
   H2O + Nicotinamide => NH3 + Niacin  (cytosol)
Subsystem: aldoxime degradation

1. RXN-9458.ce
   2 Fe2+ [extracellular] => 2 Fe2+ [cytosol]
Subsystem: iron reduction and absorption

1. Acyl-Coa:Sn-Glycerol-3-Phosphate 1-O-Acyltransferase, EC 2.3.1.15
   Glycerol-3-phosphate + strcoa => CoA + 1-octadecanoyl-sn-glycerol 3-phosphate  (cytosol)
Subsystem: superpathway of phospholipid biosynthesis I (bacteria)